One subsystem of Psychrobacter_cryohalolentis_S24_bc20_testmultiplegenomes (TheMEMOLab/SalmonMicrobialGenomeAtlas_SMGA), a genome-scale metabolic model of Psychrobacter cryohalolentis: 17 reactions and 15 genes.

1. aconitase (half-reaction A, Citrate hydro-lyase), EC 4.2.1.3
   Citrate ⇌ cis-Aconitate + H2O  (cytosol)
   Genes: Psychrobacter_cryohalolentis_S24_bc20__testmultiplegenomes.RAST.CDS.2564 or Psychrobacter_cryohalolentis_S24_bc20__testmultiplegenomes.RAST.CDS.819

2. aconitase (half-reaction B, Isocitrate hydro-lyase), EC 4.2.1.3
   cis-Aconitate + H2O ⇌ Isocitrate  (cytosol)
   Genes: Psychrobacter_cryohalolentis_S24_bc20__testmultiplegenomes.RAST.CDS.2564 or Psychrobacter_cryohalolentis_S24_bc20__testmultiplegenomes.RAST.CDS.819

3. Isocitrate lyase, EC 4.1.3.1
   Isocitrate → glyoxylate + Succinate  (cytosol)
   Genes: Psychrobacter_cryohalolentis_S24_bc20__testmultiplegenomes.RAST.CDS.2017

4. succinate dehydrogenase, EC 1.3.5.1
   FAD + Succinate ⇌ FADH2 + Fumarate  (cytosol)
   Genes: Psychrobacter_cryohalolentis_S24_bc20__testmultiplegenomes.RAST.CDS.113 or Psychrobacter_cryohalolentis_S24_bc20__testmultiplegenomes.RAST.CDS.112

5. fumarate reductase
   Fumarate + Menaquinol 8 → Menaquinone 8 + Succinate  (cytosol)
   Genes: Psychrobacter_cryohalolentis_S24_bc20__testmultiplegenomes.RAST.CDS.112 and Psychrobacter_cryohalolentis_S24_bc20__testmultiplegenomes.RAST.CDS.113

6. succinate dehydrogenase (irreversible)
   Ubiquinone-8 + Succinate → Fumarate + Ubiquinol-8  (cytosol)
   Genes: (Psychrobacter_cryohalolentis_S24_bc20__testmultiplegenomes.RAST.CDS.112 and Psychrobacter_cryohalolentis_S24_bc20__testmultiplegenomes.RAST.CDS.113) or Psychrobacter_cryohalolentis_S24_bc20__testmultiplegenomes.RAST.CDS.115 or Psychrobacter_cryohalolentis_S24_bc20__testmultiplegenomes.RAST.CDS.114

7. fumarate reductase, EC 1.3.99.1
   2-Demethylmenaquinol 8 + Fumarate → 2-Demethylmenaquinone 8 + Succinate  (cytosol)
   Genes: Psychrobacter_cryohalolentis_S24_bc20__testmultiplegenomes.RAST.CDS.112 and Psychrobacter_cryohalolentis_S24_bc20__testmultiplegenomes.RAST.CDS.113

8. succinyl-CoA synthetase (ADP-forming), EC 6.2.1.5
   ATP + CoA + Succinate ⇌ ADP + phosphate + Succinyl-CoA  (cytosol)
   Genes: Psychrobacter_cryohalolentis_S24_bc20__testmultiplegenomes.RAST.CDS.120 and Psychrobacter_cryohalolentis_S24_bc20__testmultiplegenomes.RAST.CDS.121

9. succinyl-CoA:enzyme N6-(dihydrolipoyl)lysine S-succinyltransferase, irreversible
   dihydrolipoamide + Succinyl-CoA → S-Succinyldihydrolipoamide + CoA  (cytosol)
   Genes: Psychrobacter_cryohalolentis_S24_bc20__testmultiplegenomes.RAST.CDS.117

10. 3-Carboxy-1-hydroxypropyl-ThPP:lipoamide
   3-Carboxy-1-hydroxypropyl-ThPP + lipoamide ⇌ S-Succinyldihydrolipoamide + Thiamine diphosphate  (cytosol)
   Genes: Psychrobacter_cryohalolentis_S24_bc20__testmultiplegenomes.RAST.CDS.116

11. 2-oxoglutarate dehydrogenase
   2-Oxoglutarate + H+ + Thiamine diphosphate → 3-Carboxy-1-hydroxypropyl-ThPP + CO2  (cytosol)
   Genes: Psychrobacter_cryohalolentis_S24_bc20__testmultiplegenomes.RAST.CDS.116

12. fumarate reductase
   Fumarate + Ubiquinol-8 → Ubiquinone-8 + Succinate  (cytosol)

13. Fumarase, EC 4.2.1.2
   Fumarate + H2O ⇌ L-malate  (cytosol)
   Genes: Psychrobacter_cryohalolentis_S24_bc20__testmultiplegenomes.RAST.CDS.2057

14. Malate Dehydrogenase, EC 1.1.1.299, 1.1.1.37
   L-malate + NAD+ ⇌ H+ + NADH + Oxaloacetate  (cytosol)
   Genes: Psychrobacter_cryohalolentis_S24_bc20__testmultiplegenomes.RAST.CDS.2219

15. Oxaloacetate synthase, reversible
   Citrate + CoA + H+ ⇌ Acetyl-CoA + H2O + Oxaloacetate  (cytosol)
   Genes: Psychrobacter_cryohalolentis_S24_bc20__testmultiplegenomes.RAST.CDS.111

16. malic enzyme (NAD), EC 1.1.1.38, 1.1.1.39
   L-malate + NAD+ → CO2 + NADH + Pyruvate  (cytosol)
   Genes: Psychrobacter_cryohalolentis_S24_bc20__testmultiplegenomes.RAST.CDS.1009

17. succinate dehyrdogenase
   FADH2 + Ubiquinone-8 ⇌ FAD + Ubiquinol-8  (cytosol)
   Genes: Psychrobacter_cryohalolentis_S24_bc20__testmultiplegenomes.RAST.CDS.112 or Psychrobacter_cryohalolentis_S24_bc20__testmultiplegenomes.RAST.CDS.113

Genes: Psychrobacter_cryohalolentis_S24_bc20__testmultiplegenomes.RAST.CDS.116, Psychrobacter_cryohalolentis_S24_bc20__testmultiplegenomes.RAST.CDS.2564, Psychrobacter_cryohalolentis_S24_bc20__testmultiplegenomes.RAST.CDS.819, Psychrobacter_cryohalolentis_S24_bc20__testmultiplegenomes.RAST.CDS.112, Psychrobacter_cryohalolentis_S24_bc20__testmultiplegenomes.RAST.CDS.113, Psychrobacter_cryohalolentis_S24_bc20__testmultiplegenomes.RAST.CDS.2057, Psychrobacter_cryohalolentis_S24_bc20__testmultiplegenomes.RAST.CDS.2017, Psychrobacter_cryohalolentis_S24_bc20__testmultiplegenomes.RAST.CDS.2219, Psychrobacter_cryohalolentis_S24_bc20__testmultiplegenomes.RAST.CDS.1009, Psychrobacter_cryohalolentis_S24_bc20__testmultiplegenomes.RAST.CDS.111, Psychrobacter_cryohalolentis_S24_bc20__testmultiplegenomes.RAST.CDS.115, Psychrobacter_cryohalolentis_S24_bc20__testmultiplegenomes.RAST.CDS.114, Psychrobacter_cryohalolentis_S24_bc20__testmultiplegenomes.RAST.CDS.120, Psychrobacter_cryohalolentis_S24_bc20__testmultiplegenomes.RAST.CDS.121, Psychrobacter_cryohalolentis_S24_bc20__testmultiplegenomes.RAST.CDS.117

Subsystem: Citric acid cycle